A KEGG organism pathway
Organism: Asticcacaulis sp. DW145 (Prokaryotes > Bacteria > Alphaproteobacteria > Asticcacaulis)
Derived from the reference map by orthology, which does not show that the pathway is active here.
Only part of this genome's gene assignments is listed here.

## Interactions and regulation (reference wiring, genes placed by orthology)
Key: -> activation, -| inhibition, => induced expression, =| repressed expression, --- binding, -+- dissociation, ..> indirect effect, -/- lost interaction, ... state change.
ATDW_07370 [mcp]/ATDW_22570 [mcp] -> ATDW_04250 [cheA]
the complex of fliN + fliM + fliG ..> the complex of motA + ATDW_29550 [motB]

## Genes
fliG (ATDW_04020): flagellar motor switch protein FliG [K02410]
fliM (ATDW_13110): flagellar motor switch protein FliM [K02416]
fliN (ATDW_04040): flagellar motor switch protein FliN [K02417]
fliN (ATDW_12580): flagellar motor switch protein FliN [K02417]
motA (ATDW_25200): chemotaxis protein MotA [K02556]
ATDW_29550: chemotaxis protein MotB [K02557]
ATDW_07370: globin-coupled sensor protein [K03406]
ATDW_22570: hypothetical protein [K03406]
ATDW_04250: two-component system, chemotaxis family, sensor kinase CheA [K03407; EC 2.7.13.3]

This pathway is Bacterial chemotaxis - Asticcacaulis sp. DW145.
KEGG pathway astd02030
Class: Cellular Processes > Cell motility

Chemotaxis is the process by which cells sense chemical gradients in their environment and then move towards more favorable conditions. In chemotaxis, events at the receptors control autophosphorylation of the CheA histidine kinase, and the phosphohistidine is the substrate for the response regulator CheY, which catalyzes the transfer of the phosphoryl group to a conserved aspartate. The resulting CheY-P can interact with the switch mechanism in the motor. This interaction causes a change in behavior, such as in direction or speed of rotation of flagella.
